One subsystem of Path2Models BMID000000141895, a genome-scale metabolic model of Acinetobacter baumannii (strain 1656-2): 13 reactions and 12 genes.
The model assigns no subsystems; reactions are grouped by the KEGG pathway of their KEGG reaction, so a group may be only a fragment of its pathway. Arrows are two-way because the pipeline did not curate directions.

1. O3-acetyl-L-serine:hydrogen-sulfide 2-amino-2-carboxyethyltransferase, EC 2.5.1.47, 2.5.1.49, 2.5.1.65, 4.2.99.8
   acetate + L-cysteine zwitterion ⇌ O-acetyl-L-serine zwitterion + hydrogen sulfide  (intracellular)
   Genes: ABK1_0205 or ABK1_0616
   KEGG R00897

2. acetyl-CoA:L-serine O-acetyltransferase, EC 2.3.1.30
   CoA + O-acetyl-L-serine zwitterion ⇌ acetyl-CoA(4-) + L-serine  (intracellular)
   Genes: ABK1_1899 or ABK1_1956
   KEGG R00586

3. O4-succinyl-L-homoserine:hydrogen sulfide S-(3-amino-3-carboxypropyl)transferase, EC 2.5.1.-, 2.5.1.48, 4.2.99.9
   O-succinyl-L-homoserinate(1-) + hydrogen sulfide ⇌ homocysteine zwitterion + succinate(2-)  (intracellular)
   Genes: ABK1_2175
   KEGG R01288

4. Taurine, 2-oxoglutarate:O2 oxidoreductase (sulfite-forming), EC 1.14.11.17
   CO(2) + ammonioacetaldehyde + succinate(2-) + HSO(3)(-) ⇌ 2-oxoglutarate + taurine + dioxygen  (intracellular)
   Genes: ABK1_1939
   KEGG R05320

5. hydrogen-sulfide:NADP+ oxidoreductase, EC 1.8.1.2, 1.8.2.2
   3 H2O + 3 NADP(+) + hydrogen sulfide ⇌ 3 H(+) + 3 NADPH + HSO(3)(-)  (intracellular)
   Genes: ABK1_3103 or ABK1_3147
   KEGG R00858

6. adenosine 3',5'-bisphosphate,sulfite:oxidized-thioredoxin oxidoreductase (3'-phosphoadenosine-5'-phosphosulfate -forming), EC 1.8.4.8
   H(+) + thioredoxin disulfide + adenosine 3',5'-bisphosphate + HSO(3)(-) ⇌ thioredoxin + 3'-phosphoadenosine-5'-phosphosulfate  (intracellular)
   Genes: ABK1_3077
   KEGG R02021

7. 3'-Phospho-5'-adenylyl sulfate 3'-phosphohydrolase, EC 3.1.3.7
   H2O + 3'-phosphoadenosine-5'-phosphosulfate ⇌ adenosine 5'-phosphosulfate + phosphate  (intracellular)
   Genes: ABK1_2101
   KEGG R00508

8. ATP:sulfate adenylyltransferase, EC 2.7.7.4
   H(+) + ATP + sulfate ⇌ diphosphate(3-) + adenosine 5'-phosphosulfate  (intracellular)
   Genes: ABK1_0986 or ABK1_0987
   KEGG R00529

9. ATP:adenylylsulfate 3'-phosphotransferase, EC 2.7.1.25
   H(+) + 3'-phosphoadenosine-5'-phosphosulfate + ADP ⇌ adenosine 5'-phosphosulfate + ATP  (intracellular)
   Genes: ABK1_2101
   KEGG R00509

10. ADP:sulfate adenylyltransferase, EC 2.7.7.5
   H(+) + sulfate + ADP ⇌ adenosine 5'-phosphosulfate + phosphate  (intracellular)
   Genes: ABK1_0986 or ABK1_0987
   KEGG R00530

11. Adenylylsulfate sulfohydrolase, EC 3.6.2.1
   H2O + adenosine 5'-phosphosulfate ⇌ 2 H(+) + AMP + sulfate  (intracellular)
   Genes: ABK1_0986 or ABK1_0987
   KEGG R00531

12. Hydrogen-sulfide:ferredoxin oxidoreductase, EC 1.8.7.1
   8 H(+) + 3 reduced ferredoxin + HSO(3)(-) ⇌ 3 oxidized ferredoxin + 3 H2O + hydrogen sulfide  (intracellular)
   Genes: ABK1_3103 or ABK1_3147
   KEGG R00859

13. hydrogen-sulfide:acceptor oxidoreductase, EC 1.8.99.1
   3 H2O + hydrogen sulfide + an oxidized electron acceptor ⇌ 6 H(+) + AH2 + HSO(3)(-)  (intracellular)
   Genes: ABK1_3103 or ABK1_3147
   KEGG R00861

Subsystem: Sulfur metabolism